One subsystem of heat_YPD_2 (sysyboom/iCNG99), a genome-scale metabolic model of an organism or community that the file does not name: 22 reactions.
The model file names no subsystems; reactions are grouped by the subsystem or pathway that their identifiers have in BiGG, VMH, KEGG or MetaCyc, so a group may be only a fragment of its pathway.

reaction | equation | compartment | EC | gene rule | PMID
Riboflavin-5-phosphate phosphohydrolase (acid optimum) | H2O + FMN => Riboflavin + Phosphate | ex | - | - | -
FAD nucleotidohydrolase | H2O + FAD => 2 H+ + FMN + AMP | cytosol | - | - | -
ATP:FMN adenylyltransferase | FMN + ATP => FAD + PPi | cytosol | - | - | -
Riboflavin-5-phosphate phosphohydrolase (acid optimum) | H2O + FMN => Riboflavin + Phosphate | cytosol | - | - | -
ATP:riboflavin 5'-phosphotransferase | Riboflavin + ATP => H+ + FMN + ADP | cytosol | - | - | -
FAD nucleotidohydrolase | H2O + FAD => 2 H+ + FMN + AMP | nucleus | - | - | -
ATP:FMN adenylyltransferase | FMN + ATP => FAD + PPi | nucleus | - | - | -
Riboflavin-5-phosphate phosphohydrolase (acid optimum) | H2O + FMN => Riboflavin + Phosphate | nucleus | - | - | -
ATP:riboflavin 5'-phosphotransferase | Riboflavin + ATP => H+ + FMN + ADP | nucleus | - | - | -
3,4-Dihydroxy-2-butanone 4-phosphate synthase | D-Ribulose5-phosphate => 3-4-dihydroxy-2-butanone4-phosphate + H+ + Formate | compartment p | - | - | -
2,5-diamino-6-ribitylamino-4(3H)-pyrimidinone 5'-phosphate deaminase | H2O + H+ + 2,5-diamino-6-ribitylamino-4(3H)-pyrimidinone 5'-phosphate => NH3 + 5-Amino-6--5-phosphoribitylaminouracil | nucleus | - | - | -
2,5-diamino-6-ribosylamino-4(3H)-pyrimidinone 5'-phosphate reductase | NADH + H+ + 2,5-Diamino-6-(5'-phosphoribosylamino)-4-pyrimidineone => NAD + 2,5-diamino-6-ribitylamino-4(3H)-pyrimidinone 5'-phosphate | mitochondrion | - | - | -
2,5-diamino-6-ribitylamino-4(3H)-pyrimidinone 5'-phosphate deaminase | H2O + H+ + 2,5-diamino-6-ribitylamino-4(3H)-pyrimidinone 5'-phosphate => NH3 + 5-Amino-6--5-phosphoribitylaminouracil | mitochondrion | - | - | -
2,5-diamino-6-ribosylamino-4(3H)-pyrimidinone 5'-phosphate reductase (nadph) | NADPH + H+ + 2,5-Diamino-6-(5'-phosphoribosylamino)-4-pyrimidineone => NADP + 2,5-diamino-6-ribitylamino-4(3H)-pyrimidinone 5'-phosphate | mitochondrion | - | - | -
GTP 7,8-8,9-dihydrolase (pyrophosphate-forming) | 4 H2O + GTP => 2 Phosphate + 4 H+ + Formate + 2,5-Diamino-6-(5'-phosphoribosylamino)-4-pyrimidineone | cytosol | - | - | -
2,5-diamino-6-ribosylamino-4(3H)-pyrimidinone 5'-phosphate reductase | NADH + H+ + 2,5-Diamino-6-(5'-phosphoribosylamino)-4-pyrimidineone => NAD + 2,5-diamino-6-ribitylamino-4(3H)-pyrimidinone 5'-phosphate | cytosol | - | - | -
2,5-diamino-6-ribosylamino-4(3H)-pyrimidinone 5'-phosphate reductase (nadph) | NADPH + H+ + 2,5-Diamino-6-(5'-phosphoribosylamino)-4-pyrimidineone => NADP + 2,5-diamino-6-ribitylamino-4(3H)-pyrimidinone 5'-phosphate | cytosol | - | - | -
GTP 7,8-8,9-dihydrolase (pyrophosphate-forming) | 4 H2O + GTP => 2 Phosphate + 4 H+ + Formate + 2,5-Diamino-6-(5'-phosphoribosylamino)-4-pyrimidineone | compartment p | - | - | -
6,7-Dimethyl-8-(1-D-ribityl)lumazine:6,7-dimethyl-8-(1-D-ribityl) | 3-4-dihydroxy-2-butanone4-phosphate + 4--1-D-Ribitylamino-5-aminouracil => Phosphate + 2 H2O + H+ + 6-7-Dimethyl-8--1-D-ribityllumazine | cytosol | - | - | -
6,7-Dimethyl-8-(1-D-ribityl)lumazine:6,7-dimethyl-8-(1-D-ribityl) | H+ + 2 6-7-Dimethyl-8--1-D-ribityllumazine => Riboflavin + 4--1-D-Ribitylamino-5-aminouracil | cytosol | - | - | -
6,7-Dimethyl-8-(1-D-ribityl)lumazine:6,7-dimethyl-8-(1-D-ribityl) | 3-4-dihydroxy-2-butanone4-phosphate + 4--1-D-Ribitylamino-5-aminouracil => Phosphate + 2 H2O + H+ + 6-7-Dimethyl-8--1-D-ribityllumazine | nucleus | - | - | -
6,7-Dimethyl-8-(1-D-ribityl)lumazine:6,7-dimethyl-8-(1-D-ribityl) | H+ + 2 6-7-Dimethyl-8--1-D-ribityllumazine => Riboflavin + 4--1-D-Ribitylamino-5-aminouracil | nucleus | - | - | -

Subsystem: Riboflavin metabolism